AGORA2 Enterococcus faecium VAN 222: ROS detoxification
Organism: Enterococcus faecium VAN 222
3 reactions and 3 genes.

1. Superoxide Dismutase (SPODM), EC 1.15.1.1
   2 H+ + 2 superoxide → Hydrogen peroxide + O2  (cytosol)
   Genes: SKS_RS12985
   KEGG R00275; MetaNetX MNXR104498

2. hydrogen peroxide reductase (thioredoxin) (THIORDXi), EC 1.11.1.7
   Hydrogen peroxide + Reduced thioredoxin → 2 H2O + Oxidized thioredoxin  (cytosol)
   Genes: SKS_RS07365
   MetaNetX MNXR84323

3. Hydrogen-Peroxide:Hydrogen-Peroxide Oxidoreductase Ec:1.11.1.6 (r0010)
   2 Hydrogen peroxide → 2 H2O + O2  (cytosol)
   Genes: SKS_RS06310
   MetaNetX MNXR1045

Genes: SKS_RS12985, SKS_RS07365, SKS_RS06310